A KEGG organism pathway
Organism: Lacticaseibacillus rhamnosus ATCC 8530 (Prokaryotes > Bacteria > Bacilli > Lacticaseibacillus)
Genes are placed on KEGG's reference pathway by orthology. The organism may not use every step.

Reaction sequence 1
Step 1: Pyruvate + Thiamin diphosphate => 2-(alpha-Hydroxyethyl)thiamine diphosphate. Pyruvate + Thiamin diphosphate <=> 2-(alpha-Hydroxyethyl)thiamine diphosphate + CO2 (R00014, EC 1.2.4.1). Catalysed by pyruvate dehydrogenase E1 component subunit alpha: pdhA (LRHK_1310); pyruvate dehydrogenase E1 component subunit beta: pdhB (LRHK_1311).
Step 2: 2-(alpha-Hydroxyethyl)thiamine diphosphate + Enzyme N6-(lipoyl)lysine <=> [Dihydrolipoyllysine-residue acetyltransferase] S-acetyldihydrolipoyllysine + Thiamin diphosphate (R03270, EC 1.2.4.1). Catalysed by pyruvate dehydrogenase E1 component subunit alpha: pdhA; pyruvate dehydrogenase E1 component subunit beta: pdhB.
Step 3: [Dihydrolipoyllysine-residue acetyltransferase] S-acetyldihydrolipoyllysine => Acetyl-CoA + Enzyme N6-(dihydrolipoyl)lysine. Acetyl-CoA + Enzyme N6-(dihydrolipoyl)lysine <=> CoA + [Dihydrolipoyllysine-residue acetyltransferase] S-acetyldihydrolipoyllysine (R02569, EC 2.3.1.12). Catalysed by pyruvate dehydrogenase E2 component (dihydrolipoyllysine-residue acetyltransferase): pdhC (LRHK_1312).
- Alternative to steps 1-3: Pyruvate => Acetyl-CoA. Pyruvate + CoA + NAD+ <=> Acetyl-CoA + CO2 + NADH + H+ (R00209, EC 1.2.1.104). Catalysed by pyruvate dehydrogenase E1 component subunit alpha: pdhA; pyruvate dehydrogenase E1 component subunit beta: pdhB; dihydrolipoyl dehydrogenase: lpdA (LRHK_1313); pyruvate dehydrogenase E2 component (dihydrolipoyllysine-residue acetyltransferase): pdhC.
Step 4: Enzyme N6-(dihydrolipoyl)lysine <=> Enzyme N6-(lipoyl)lysine. Enzyme N6-(dihydrolipoyl)lysine + NAD+ <=> Enzyme N6-(lipoyl)lysine + NADH + H+ (R07618, EC 1.8.1.4). Catalysed by dihydrolipoyl dehydrogenase: lpdA.

Further reactions
- Dihydrolipoylprotein => Enzyme N6-(dihydrolipoyl)lysine. Dihydrolipoylprotein + Lipoyl-carrier protein E2 <=> Glycine cleavage system H + Enzyme N6-(dihydrolipoyl)lysine (R12432, EC 2.3.1.204). Catalysed by lipoyl-[GcvH]:protein N-lipoyltransferase: lipL (LRHK_2665).
- Dihydrolipoylprotein <=> Lipoylprotein. Dihydrolipoylprotein + NAD+ <=> Lipoylprotein + NADH + H+ (R03815, EC 1.8.1.4). Catalysed by dihydrolipoyl dehydrogenase: lpdA.
- (R)-Lipoate => Lipoyl-AMP. ATP + (R)-Lipoate <=> Diphosphate + Lipoyl-AMP (R07770, EC 6.3.1.20). Catalysed by lipoate---protein ligase: lplJ (LRHK_1482).
- Octanoic acid => [Lipoyl-carrier protein E2]-N6-octanoyl-L-lysine. ATP + Octanoic acid + Lipoyl-carrier protein E2 <=> [Lipoyl-carrier protein E2]-N6-octanoyl-L-lysine + AMP + Diphosphate (R12429, EC 6.3.1.20). Catalysed by lipoate---protein ligase: lplJ.
- (R)-Lipoate => Lipoylprotein. ATP + (R)-Lipoate + Glycine cleavage system H <=> Lipoylprotein + AMP + Diphosphate (R12433, EC 6.3.1.20). Catalysed by lipoate---protein ligase: lplJ.
- Dihydrolipoate => Dihydrolipoyl-AMP. ATP + Dihydrolipoate <=> Dihydrolipoyl-AMP + Diphosphate (R12434). Catalysed by lipoate---protein ligase: lplJ.
- (R)-Lipoate => Enzyme N6-(lipoyl)lysine. ATP + (R)-Lipoate + Lipoyl-carrier protein E2 <=> Enzyme N6-(lipoyl)lysine + AMP + Diphosphate (R12449, EC 6.3.1.20). Catalysed by lipoate---protein ligase: lplJ.

The pathway described above: Lipoic acid metabolism - Lacticaseibacillus rhamnosus ATCC 8530
KEGG pathway lra00785
Class: Metabolism > Metabolism of cofactors and vitamins

Modules complete in this genome
- Pyruvate oxidation, pyruvate => acetyl-CoA (M00307)
